Pyruvate Metabolism in Saccharomyces cerevisiae S288C
Subsystem of iMM904_peroxisome_fbc2 (silicolife/yeastchassis), a genome-scale metabolic model of Saccharomyces cerevisiae S288C. It holds 19 reactions and 21 genes.

reaction | equation | compartment | EC | gene rule | PMID
acetyl CoA synthetase | Acetate + ATP + CoA -> Acetyl CoA + AMP + Diphosphate | peroxisome | 6.2.1.1 | ACS1 [YAL054C] | -
alcohol dehydrogenase reverse rxn acetaldehyde ethanol mitochondrial | Acetaldehyde + H + Nicotinamide adenine dinucleotide reduced -> Ethanol + NAD+ | mitochondria | 1.1.1.1 | ADH3 [YMR083W] | -
aldehyde dehydrogenase acetylaldehyde NAD mitochondrial | Acetaldehyde + H2O + NAD+ -> Acetate + 2 H + Nicotinamide adenine dinucleotide reduced | mitochondria | 1.2.1.3 | ALD4 [YOR374W] | -
acetyl CoA synthetase | Acetate + ATP + CoA -> Acetyl CoA + AMP + Diphosphate | mitochondria | 6.2.1.1 | ACS1 [YAL054C] | -
acetyl CoA hydrolase mitochondrial irreversible | Acetyl CoA + H2O -> Acetate + CoA + H | mitochondria | 3.1.2.1 | ACH1 [YBL015W] | -
homocitrate synthase | Acetyl CoA + 2 Oxoglutarate + H2O -> CoA + H + 2 Hydroxybutane 1 2 4 tricarboxylate | mitochondria | 4.1.3.21 | - | -
aldehyde dehydrogenase acetylaldehyde NADP mitochondrial | Acetaldehyde + H2O + NADP+ -> Acetate + 2 H + Nicotinamide adenine dinucleotide phosphate reduced | mitochondria | 1.2.1.4 | ALD5 [YER073W] or ALD4 [YOR374W] | -
D lactate dehydrogenase mitochondrial | 2 Ferricytochrome c + D Lactate -> 2 Ferrocytochrome c + Pyruvate | mitochondria | 1.1.2.4 | (DLD2 [YDL178W] and CYC7 [YEL039C]) or (DLD2 [YDL178W] and CYC1 [YJR048W]) | -
formaldehyde dehydrogenase | Formaldehyde + Reduced glutathione + NAD+ <-> S Formylglutathione + H + Nicotinamide adenine dinucleotide reduced | cytosol | 1.2.1.1 | SFA1 [YDL168W] | -
homocitrate synthase | Acetyl CoA + 2 Oxoglutarate + H2O -> CoA + H + 2 Hydroxybutane 1 2 4 tricarboxylate | nucleus | 4.1.3.21 | LYS21 [YDL131W] or LYS20 [YDL182W] | -
L Lactate dehydrogenase cytosolicmitochondrial | L Lactate [cytosol] + 2 Ferricytochrome c [mitochondria] -> Pyruvate [cytosol] + 2 Ferrocytochrome c [mitochondria] | several | 1.1.2.3 | (CYC7 [YEL039C] and CYB2 [YML054C]) or (CYC1 [YJR048W] and CYB2 [YML054C]) | -
pyruvate decarboxylase | H + Pyruvate -> Acetaldehyde + CO2 | cytosol | 4.1.1.1 | PDC6 [YGR087C] or PDC1 [YLR044C] or PDC5 [YLR134W] | -
alcohol dehydrogenase reverse rxn acetaldehyde ethanol | Acetaldehyde + H + Nicotinamide adenine dinucleotide reduced -> Ethanol + NAD+ | cytosol | 1.1.1.1 | ADH5 [YBR145W] or ADH4 [YGL256W] or ADH1 [YOL086C] | -
alcohol dehydrogenase forward rxn ethanol acetaldehyde | Ethanol + NAD+ -> Acetaldehyde + H + Nicotinamide adenine dinucleotide reduced | cytosol | 1.1.1.1 | ADH2 [YMR303C] | -
alcohol dehydrogenase ethanol | Ethanol + NAD+ <-> Acetaldehyde + H + Nicotinamide adenine dinucleotide reduced | cytosol | 1.1.1.1 | SFA1 [YDL168W] | -
aldehyde dehydrogenase acetaldehyde NADP | Acetaldehyde + H2O + NADP+ -> Acetate + 2 H + Nicotinamide adenine dinucleotide phosphate reduced | cytosol | 1.2.1.4 | ALD6 [YPL061W] | -
acetyl CoA synthetase | Acetate + ATP + CoA -> Acetyl CoA + AMP + Diphosphate | cytosol | 6.2.1.1 | ACS2 [YLR153C] | -
pyruvate decarboxylase acetoin forming | Acetaldehyde + H + Pyruvate -> R Acetoin + CO2 | cytosol | 4.1.1.1 | PDC6 [YGR087C] or PDC1 [YLR044C] or PDC5 [YLR134W] | -
aldehyde dehydrogenase acetaldehyde NAD | Acetaldehyde + H2O + NAD+ -> Acetate + 2 H + Nicotinamide adenine dinucleotide reduced | cytosol | 1.2.1.4 | ALD6 [YPL061W] | -

Genes: ACH1, ACS2, ACS1, ADH2, ADH5, ADH4, ADH1, ADH3, SFA1, ALD4, ALD6, ALD5, DLD2, CYC7, CYC1, LYS21, LYS20, CYB2, PDC6, PDC1, PDC5